Taurine and hypotaurine metabolism in Edwardsiella tarda C07-087
Subsystem of Path2Models BMID000000142259, a genome-scale metabolic model of Edwardsiella tarda C07-087. It holds 6 reactions and 7 genes.
The model assigns no subsystems; reactions are grouped by the KEGG pathway of their KEGG reaction, so a group may be only a fragment of its pathway. Arrows are two-way because the pipeline did not curate directions.

reaction | equation | compartment | EC | gene rule | PMID
acetyl-CoA:phosphate acetyltransferase | CoA + acetyl phosphate(2-) ⇌ acetyl-CoA(4-) + phosphate | intracellular | 2.3.1.8 | ETAC_11340 | -
3-Sulfo-L-alanine carboxy-lyase (taurine-forming) | H(+) + L-cysteate(1-) ⇌ CO(2) + taurine | intracellular | 4.1.1.-, 4.1.1.15, 4.1.1.29 | ETAC_13810 | -
3-Sulfino-L-alanine carboxy-lyase | H(+) + 3-sulfino-L-alanine ⇌ CO(2) + hypotaurine zwitterion | intracellular | 4.1.1.15, 4.1.1.29 | ETAC_13810 | -
ATP:acetate phosphotransferase | acetyl phosphate(2-) + ADP ⇌ acetate + ATP | intracellular | 2.7.2.1, 2.7.2.15 | ETAC_11335 | -
L-glutamate:NAD+ oxidoreductase (deaminating) | H2O + NAD(+) + L-glutamate ⇌ H(+) + NADH(2-) + NH4(+) + 2-oxoglutarate | intracellular | 1.4.1.2, 1.4.1.3, 1.4.1.4 | ETAC_16005 or ETAC_02555 or ETAC_02560 | -
L-Alanine:NAD+ oxidoreductase (deaminating) | H2O + L-alanine zwitterion + NAD(+) ⇌ H(+) + NADH(2-) + NH4(+) + pyruvate | intracellular | 1.4.1.1 | ETAC_11300 | -

Genes: ETAC_11340, ETAC_13810, ETAC_11335, ETAC_16005, ETAC_02555, ETAC_02560, ETAC_11300